Mada85 (Talon-Jost/SynCom): formaldehyde assimilation I (serine pathway)
Organism: an organism or community that the file does not name
11 reactions and 6 genes.

reaction | equation | compartment | EC | gene rule | PMID
(S)-malate:NAD+ oxidoreductase | NAD + L-Malate ⇌ H+ + NADH + Oxaloacetate | cytosol | 1.1.1.37 | gnl_DSMZ_unitig_0_quiver_consensus_2477618_2478604 | -
2-phospho-D-glycerate hydro-lyase (phosphoenolpyruvate-forming) | 2-Phospho-D-glycerate ⇌ H2O + Phosphoenolpyruvate | cytosol | 4.2.1.11 | gnl_DSMZ_unitig_0_quiver_consensus_2580372_2579101 | -
phosphate:oxaloacetate carboxy-lyase (adding phosphate;phosphoenolpyruvate-forming) | H2O + CO2 + Phosphoenolpyruvate → Phosphate + H+ + Oxaloacetate | cytosol | 4.1.1.31 | - | -
(S)-Malate:CoA ligase (ADP-forming) | ATP + CoA + L-Malate → Phosphate + ADP + Malyl-CoA | cytosol | 6.2.1.9 | gnl_DSMZ_unitig_0_quiver_consensus_2493931_2492789 | -
(3S)-3-carboxy-3-hydroxypropanoyl-CoA glyoxylate-lyase (acetyl-CoA-forming) | Malyl-CoA ⇌ Glyoxalate + Acetyl-CoA | cytosol | 4.1.3.24 | gnl_DSMZ_unitig_0_quiver_consensus_699763_700818 | -
L-erythro-3-Methylmalyl-CoA glyoxylate-lyase (propanoyl-CoA-forming) | H+ + Glyoxalate + Propionyl-CoA ⇌ L-erythro-3-Methylmalyl-CoA | cytosol | 4.1.3.24 | gnl_DSMZ_unitig_0_quiver_consensus_699763_700818 | -
2,3-bisphospho-D-glycerate 2-phosphohydrolase | H2O + DPG → Phosphate + 2 H+ + 3-Phosphoglycerate | cytosol | 5.4.2.11, 3.1.3.13 | gnl_DSMZ_unitig_0_quiver_consensus_308473_309195 | -
2-Phospho-D-glycerate 2,3-phosphomutase | 2-Phospho-D-glycerate ⇌ 3-Phosphoglycerate | cytosol | 5.4.2.11, 3.1.3.13 | gnl_DSMZ_unitig_0_quiver_consensus_308473_309195 | -
3-Phospho-D-erythronate hydro-lyase | 3-Phospho-D-erythronate ⇌ H2O + Phosphoenol-4-deoxy-3-tetrulosonate | cytosol | 4.2.1.11 | gnl_DSMZ_unitig_0_quiver_consensus_2580372_2579101 | -
5,10-Methylenetetrahydrofolate:glycine hydroxymethyltransferase | H2O + Glycine + 5-10-Methylenetetrahydrofolate ⇌ L-Serine + Tetrahydrofolate | cytosol | 2.1.2.1 | gnl_DSMZ_unitig_0_quiver_consensus_844545_845789 | -
5,10-methylenetetrahydromethanopterin:glycine hydroxymethyltransferase | L-Serine + H4MPT → H2O + Glycine + 5,10-Methylenetetrahydromethanopterin | cytosol | 2.1.2.1 | gnl_DSMZ_unitig_0_quiver_consensus_844545_845789 | - Closed in the default model.